I49 (AGStecher/OMM12-Resource): heterolactic fermentation
Organism: Limosilactobacillus reuteri
52 reactions and 25 genes.

reaction | equation | compartment | EC | gene rule | PMID
acetyl-CoA:phosphate acetyltransferase | Phosphate + Acetyl-CoA ⇌ CoA + Acetylphosphate | cytosol | 2.3.1.8 | QQR15205_1 | -
ATP:D-glucose 6-phosphotransferase | D-Glucose + ATP → H+ + ADP + D-glucose-6-phosphate | cytosol | 2.7.1.1, 2.7.1.2 | QQR14488_1 | -
D-glucose-6-phosphate aldose-ketose-isomerase | D-glucose-6-phosphate ⇌ D-fructose-6-phosphate | cytosol | 5.3.1.9 | QQR15183_1 | -
beta-D-Glucose 6-phosphate ketol-isomerase | beta-D-Glucose 6-phosphate ⇌ D-fructose-6-phosphate | cytosol | 5.3.1.9 | QQR15183_1 | -
D-glucose-6-phosphate:NADP+ 1-oxidoreductase | NADP + D-glucose-6-phosphate ⇌ H+ + NADPH + 6-phospho-D-glucono-1-5-lactone | cytosol | 1.1.1.49 | QQR14010_1 | -
6-Phospho-D-glucono-1,5-lactone lactonohydrolase | H2O + 6-phospho-D-glucono-1-5-lactone → H+ + 6-Phospho-D-gluconate | cytosol | 3.1.1.31 | QQR15017_1 | -
beta-D-Glucose-6-phosphate:NADP+ 1-oxoreductase | NADP + beta-D-Glucose 6-phosphate ⇌ H+ + NADPH + 6-phospho-D-glucono-1-5-lactone | cytosol | 1.1.1.49 | QQR14010_1 | -
D-glucose-6-phosphate:NADP+ 1-oxidoreductase | NADP + 6-O-phosphonato-alpha-D-glucopyranose ⇌ H+ + NADPH + 6-phospho-D-glucono-1-5-lactone | cytosol | 1.1.1.49 | QQR14010_1 | -
alpha-D-Glucose 6-phosphate ketol-isomerase | D-glucose-6-phosphate ⇌ beta-D-Glucose 6-phosphate | cytosol | 5.3.1.9 | QQR15183_1 | -
2-phospho-D-glycerate hydro-lyase (phosphoenolpyruvate-forming) | 2-Phospho-D-glycerate ⇌ H2O + Phosphoenolpyruvate | cytosol | 4.2.1.11 | QQR15214_1 | -
ATP:pyruvate 2-O-phosphotransferase | H+ + ADP + Phosphoenolpyruvate → Pyruvate + ATP | cytosol | 2.7.1.40 | QQR14867_1 | -
(S)-Lactate:NAD+ oxidoreductase | NAD + L-Lactate ⇌ H+ + Pyruvate + NADH | cytosol | 1.1.1.27 | QQR14427_1 or QQR14785_1 or QQR14899_1 | -
(R)-Lactate:NAD+ oxidoreductase | NAD + D-Lactate ⇌ H+ + Pyruvate + NADH | cytosol | 1.1.1.28 | QQR14924_1 | -
GTP:pyruvate 2-O-phosphotransferase | H+ + Phosphoenolpyruvate + GDP → Pyruvate + GTP | cytosol | 2.7.1.40 | QQR14867_1 | -
CTP:pyruvate 2-O-phosphotransferase | H+ + Phosphoenolpyruvate + CDP → Pyruvate + CTP | cytosol | 2.7.1.40 | QQR14867_1 | -
UTP:pyruvate 2-O-phosphotransferase | H+ + UDP + Phosphoenolpyruvate → Pyruvate + UTP | cytosol | 2.7.1.40 | QQR14867_1 | -
ITP:pyruvate 2-O-phosphotransferase | H+ + Phosphoenolpyruvate + IDP → Pyruvate + ITP | cytosol | 2.7.1.40 | QQR14867_1 | -
dATP:pyruvate 2-O-phosphotransferase | H+ + Phosphoenolpyruvate + dADP → Pyruvate + dATP | cytosol | 2.7.1.40 | QQR14867_1 | -
dGTP:pyruvate 2-O-phosphotransferase | H+ + Phosphoenolpyruvate + dGDP → Pyruvate + dGTP | cytosol | 2.7.1.40 | QQR14867_1 | -
NTP:pyruvate O2-phosphotransferase | H+ + Phosphoenolpyruvate + NDP → Pyruvate + NTP | cytosol | 2.7.1.40 | QQR14867_1 | -
Ethanol:NAD+ oxidoreductase | NAD + Ethanol ⇌ H+ + NADH + Acetaldehyde | cytosol | 1.1.1.1 | QQR15284_1 | -
ATP:D-fructose 6-phosphotransferase | ATP + D-Fructose → H+ + ADP + D-fructose-6-phosphate | cytosol | 2.7.1.4 | QQR14784_1 | -
Glycerol:NAD+ oxidoreductase | NAD + Glycerol ⇌ H+ + NADH + D-Glyceraldehyde | cytosol | 1.1.1.1 | QQR13880_1 or QQR13989_1 or QQR14394_1 or QQR15113_1 or QQR15284_1 or QQR15514_1 | -
2,3-bisphospho-D-glycerate 2-phosphohydrolase | H2O + DPG → Phosphate + 2 H+ + 3-Phosphoglycerate | cytosol | 5.4.2.11, 3.1.3.13 | QQR15315_1 or QQR15446_1 | -
ATP:3-phospho-D-glycerate 1-phosphotransferase | ATP + 3-Phosphoglycerate ⇌ ADP + 1,3-Bisphospho-D-glycerate | cytosol | 2.7.2.3 | QQR15216_1 | -
D-Glyceraldehyde-3-phosphate:NAD+ oxidoreductase(phosphorylating) | Phosphate + NAD + Glyceraldehyde3-phosphate ⇌ H+ + NADH + 1,3-Bisphospho-D-glycerate | cytosol | 1.2.1.12 | QQR15217_1 | -
2-Phospho-D-glycerate 2,3-phosphomutase | 2-Phospho-D-glycerate ⇌ 3-Phosphoglycerate | cytosol | 5.4.2.11, 3.1.3.13 | QQR15315_1 or QQR15446_1 | -
D-Ribulose-5-phosphate 3-epimerase | D-Ribulose5-phosphate ⇌ D-Xylulose5-phosphate | cytosol | 5.1.3.1 | QQR14529_1 | -
D-Xylulose 5-phosphate D-glyceraldehyde-3-phosphate-lyase (adding phosphate; acetyl-phosphate-forming) | Phosphate + D-Xylulose5-phosphate → H2O + Acetylphosphate + Glyceraldehyde3-phosphate | cytosol | 4.1.2.9 | QQR14052_1 | -
ATP:beta-D-glucose 6-phosphotransferase | ATP + beta-D-Glucose → H+ + ADP + beta-D-Glucose 6-phosphate | cytosol | 2.7.1.1, 2.7.1.2 | QQR14488_1 | -
Retinol:NAD+ oxidoreductase | NAD + Retinol ⇌ H+ + NADH + Retinal | cytosol | 1.1.1.1 | QQR15284_1 | -
Propane-1,3-diol:NAD+ 1-oxidoreductase | H+ + NADH + Propanal ⇌ NAD + Optal | cytosol | 1.1.1.1 | QQR15284_1 or QQR15554_1 | -
Phenylethylalcohol:NAD+ oxidoreductase | NAD + 2-phenylethanol ⇌ H+ + NADH + alpha-Tolualdehyde | cytosol | 1.1.1.1 | QQR15284_1 | -
3-Mercaptolactate:NAD+ oxidoreductase | NAD + 3-Mercaptolactate ⇌ H+ + NADH + Mercaptopyruvate | cytosol | 1.1.1.27 | QQR14427_1 or QQR14785_1 or QQR14899_1 | -
3-Phospho-D-erythronate hydro-lyase | 3-Phospho-D-erythronate ⇌ H2O + Phosphoenol-4-deoxy-3-tetrulosonate | cytosol | 4.2.1.11 | QQR15214_1 | -
4-Hydroxyphenylethanol:NAD+ oxidoreductase | NAD + Tyrosol ⇌ H+ + NADH + 4-Hydroxyphenylacetaldehyde | cytosol | 1.1.1.1 | QQR15284_1 | -
rxn03282 | NAD + 5beta-Cholestane-3alpha,7alpha,26-triol ⇌ H+ + NADH + 3alpha,7alpha-Dihydroxy-5beta-cholestan-26-al | cytosol | 1.1.1.1 | QQR15284_1 | -
3,4-Dihydroxyphenylethyleneglycol:NAD+ oxidoreductase | NAD + 3,4-Dihydroxyphenylethyleneglycol ⇌ H+ + NADH + 3,4-Dihydroxymandelaldehyde | cytosol | 1.1.1.1 | QQR15284_1 | -
3-Methylbutanol:NAD(P) oxidoreductase | NAD + Isoamyl alcohol ⇌ H+ + NADH + 3-Methylbutanal | cytosol | 1.1.1.1 | QQR15284_1 | -
1-hydroxymethylnaphthalene:NAD+ oxidoreductase | NAD + 1-Naphthalenemethanol ⇌ H+ + NADH + 1-Naphthaldehyde | cytosol | 1.1.1.1 | QQR15284_1 | -
(2-naphthyl)methanol:NAD+ oxidoreductase | NAD + (2-Naphthyl)methanol ⇌ H+ + NADH + 2-Naphthaldehyde | cytosol | 1.1.1.1 | QQR15284_1 | -
Trichloroethanol:NAD+ oxidoreductase | H+ + NADH + Chloral hydrate → H2O + NAD + Trichloroethanol | cytosol | 1.1.1.1 | QQR15284_1 | -
alcophosphamide:NAD+ oxidoreductase | H+ + NADH + Aldophosphamide ⇌ NAD + Alcophosphamide | cytosol | 1.1.1.1 | QQR15284_1 | -
2-phenyl-1,3-propanediol monocarbamate:NAD+ oxidoreductase | NAD + 2-Phenyl-1,3-propanediol monocarbamate ⇌ H+ + NADH + 3-Carbamoyl-2-phenylpropionaldehyde | cytosol | 1.1.1.1 | QQR15284_1 | -
4-hydroxy-5-phenyltetrahydro-1,3-oxazin-2-one:NAD+ oxidoreductase | NAD + 4-Hydroxy-5-phenyltetrahydro-1,3-oxazin-2-one ⇌ H+ + NADH + 5-Phenyl-1,3-oxazinane-2,4-dione | cytosol | 1.1.1.1 | QQR15284_1 | -
trans-3-Chloro-2-propene-1-ol:NAD+ oxidoreductase | NAD + trans-3-Chloro-2-propene-1-ol ⇌ H+ + NADH + 3-Chloroallyl aldehyde | cytosol | 1.1.1.1 | QQR15284_1 | -
cis-3-Chloro-2-propene-1-ol:NAD+ oxidoreductase | NAD + cis-3-Chloro-2-propene-1-ol ⇌ H+ + NADH + cis-3-Chloroallyl aldehyde | cytosol | 1.1.1.1 | QQR15284_1 | -
ATP:D-fructose 6-phosphotransferase | ATP + D-Fructose → H+ + ADP + 6-O-phosphonato-beta-D-fructofuranose | cytosol | 2.7.1.4 | QQR14784_1 | -
alpha-D-Glucose 6-phosphate ketol-isomerase | 6-O-phosphonato-alpha-D-glucopyranose ⇌ 6-O-phosphonato-beta-D-fructofuranose | cytosol | 5.3.1.9 | QQR15183_1 | -
ATP:alpha-D-glucose 6-phosphotransferase | ATP + ALPHA-D-GLUCOSE → H+ + ADP + 6-O-phosphonato-alpha-D-glucopyranose | cytosol | 2.7.1.1, 2.7.1.2 | QQR14488_1 | -
ATP:D-fructose 6-phosphotransferase | ATP + FRUCTOSE → H+ + ADP + 6-O-phosphonato-beta-D-fructofuranose | cytosol | 2.7.1.4 | QQR14784_1 | -
Ribulose Phosphate 3 Epimerase | L-ribulose-5-phosphate ⇌ L-Xylulose 5-phosphate | cytosol | 5.1.3.1 | QQR14529_1 | -